Exchange/demand reaction in Clostridium citroniae WAL-17108
Subsystem of AGORA 1.03 Clostridium citroniae WAL-17108, a genome-scale metabolic model of Clostridium citroniae WAL-17108. It holds 169 reactions and 118 genes.

reaction | equation | compartment | EC | gene rule | PMID
DM_atp_c_: Demand for ATP, Cytosolic | ATP + Water → ADP + proton + hydrogenphosphate | cytosol | - | - | -
dreplication: DNA replication | → DNA replication | cytosol | - | (g.27477.CDS.3915 or g.27477.CDS.783 or g.27477.CDS.2352) and (g.27477.CDS.4917 or g.27477.CDS.183 or g.27477.CDS.2055) and g.27477.CDS.2691 and g.27477.CDS.6019 and (g.27477.CDS.164 or g.27477.CDS.925 or g.27477.CDS.5349 or g.27477.CDS.878) and unknown gene and (g.27477.CDS.363 or g.27477.CDS.1800) and (g.27477.CDS.281 or g.27477.CDS.2063 or g.27477.CDS.1943) and g.27477.CDS.5466 and (g.27477.CDS.1661 or g.27477.CDS.1991) and unknown gene and g.27477.CDS.2562 and g.27477.CDS.3992 and g.27477.CDS.5974 and g.27477.CDS.76 and g.27477.CDS.5522 and (g.27477.CDS.3869 or g.27477.CDS.3573) and g.27477.CDS.6025 and (g.27477.CDS.5921 or g.27477.CDS.119 or g.27477.CDS.2428) and g.27477.CDS.909 and g.27477.CDS.5881 and g.27477.CDS.5796 and unknown gene | -
pbiosynthesis: Protein biosynthesis | → Protein biosynthesis | cytosol | - | g.27477.CDS.5275 and g.27477.CDS.3119 and g.27477.CDS.652 and unknown gene and g.27477.CDS.5145 and g.27477.CDS.5141 and g.27477.CDS.5437 and g.27477.CDS.1119 and g.27477.CDS.5333 and g.27477.CDS.4364 and g.27477.CDS.5351 and g.27477.CDS.1941 and g.27477.CDS.5914 and g.27477.CDS.2510 and g.27477.CDS.5890 and g.27477.CDS.5188 and g.27477.CDS.5931 and g.27477.CDS.5968 and g.27477.CDS.5911 and g.27477.CDS.5987 and (g.27477.CDS.632 or g.27477.CDS.474) and g.27477.CDS.5301 and g.27477.CDS.5119 and g.27477.CDS.5746 and g.27477.CDS.5662 and unknown gene and g.27477.CDS.3118 and g.27477.CDS.779 and unknown genes and g.27477.CDS.368 and g.27477.CDS.5860 and g.27477.CDS.5822 and g.27477.CDS.6058 and unknown gene and g.27477.CDS.4027 and g.27477.CDS.5609 and unknown gene and g.27477.CDS.1477 and g.27477.CDS.2746 and g.27477.CDS.5148 and g.27477.CDS.5498 and g.27477.CDS.6085 and unknown gene and g.27477.CDS.3658 and g.27477.CDS.348 and g.27477.CDS.3771 and g.27477.CDS.1083 and g.27477.CDS.5819 and g.27477.CDS.5432 and g.27477.CDS.5442 and unknown gene and g.27477.CDS.600 and g.27477.CDS.3014 and g.27477.CDS.2972 and g.27477.CDS.5763 and g.27477.CDS.5416 and unknown gene and g.27477.CDS.5785 and g.27477.CDS.5876 and unknown gene and g.27477.CDS.5562 and g.27477.CDS.2511 and g.27477.CDS.5023 and g.27477.CDS.4805 and g.27477.CDS.5551 and (g.27477.CDS.2628 or g.27477.CDS.1225) and g.27477.CDS.3042 and g.27477.CDS.5197 and g.27477.CDS.5564 and unknown gene and g.27477.CDS.3607 and g.27477.CDS.5855 and g.27477.CDS.3933 and g.27477.CDS.197 and g.27477.CDS.5418 and g.27477.CDS.449 | -
rtranscription: RNA transcription | → RNA transcription | cytosol | - | g.27477.CDS.2618 and g.27477.CDS.5294 and unknown gene and g.27477.CDS.3945 and g.27477.CDS.4671 and g.27477.CDS.4997 and g.27477.CDS.4986 and (g.27477.CDS.3187 or g.27477.CDS.5994 or g.27477.CDS.713 or g.27477.CDS.5690) and g.27477.CDS.3712 and (g.27477.CDS.2520 or g.27477.CDS.161) and g.27477.CDS.5079 and g.27477.CDS.5687 and g.27477.CDS.2682 | -
Boundary reactions, cytosol, leaves the system: 5-Methylthio-D-ribose; Hydroquinone; L-homocysteine.
Boundary reactions, cytosol, both ways: 4,5-dihydroxy-2,3-pentanedione; Produced biomass; Peptidoglycan polymer (n-1 subunits).
Boundary reactions, extracellular space, both ways: 12-Dehydrocholate; (S)-propane-1,2-diol; meso-2,6-Diaminoheptanedioate; 2-Dehydro-3-deoxy-D-gluconate; (3,4-dihydroxyphenyl)acetate; 3-Hydroxyphenylacetate; 3-methyl-2-oxopentanoate; 4-Aminobenzoate; Citrate-Mg; L-cysteate(1-); acetate; acetaldehyde; N-acetyl-D-glucosamine; Adenosylcobalamin; L-alanine; L-alanyl-L-aspartate; L-alanyl-L-glutamine; L-alanyl-L-glutamate; L-alanylglycine; L-alanyl-L-histidine; L-alanyl-L-leucine; L-alanyl-L-threonine; Allantoin; AMP; L-arabinose; Arabinotriose; Arbutin; L-argininium(1+); Arsenobetaine; L-asparagine; L-aspartate(1-); (R)-3-hydroxybutyrate; Biotin; butyrate; butanesulfonate; calcium(2+); Cob(I)alamin; Cob(II)alamin; Cadmium; cellobiose; L-cysteinylglycine; Choline; Cholate; N,N-diacetylchitobiose; Citrate; Chloride; carbon dioxide; Co2+; chromate; cytosine; Cu2+; L-cysteine; Deoxycytidine; 2-deoxy-D-ribose; etha; ethanesulfonate; ethanol; Fe2+; Fe3+; Folate; Formate; D-Fructose; Fumarate; D-Galactose; galactitol; D-Glucosamine; glycolaldehyde; D-glucose; L-glutamine; L-glutamate(1-); Glycine; Glycyl-L-asparagine; Glycyl-L-aspartate; glycine betaine; Glycerol; Glycerol 3-phosphate; Gly-Cys; Glycyl-L-glutamine; Glycyl-L-glutamate; Glycylleucine; Glycyl-L-methionine; Glycylphenylalanine; Glycylproline; Glycyl-L-tyrosine; Guanine; proton; Hydrogen; Water; hexanesulfonate; Hg2+; L-histidine; Hypoxanthine; L-isoleucine; Indole; Isethionic acid; potassium; Lactose; L-leucine; L-lysinium(1+); Maltose; Maltohexaose; maltotriose; D-Mannose; mannotriose (beta-1,4); Melibiose; D-Methionine; L-methionine; L-methionyl-L-alanine; L-methionine-R-sulfoxide; L-Methionine Sulfoxide; magnesium; Mn2+; D-Mannitol; 3-(n-Morpholino)Propanesulfonic Acid; Menaquinone 7; methanesulfonate; Sodium; Nicotinate; Ammonium; Nitrate; O2; octadecanoate (n-C18:0); Ornithine; Lead; L-phenylalanine; Protoheme; hydrogenphosphate; propionate; Diphosphate; L-proline; Putrescine; Pyridoxamine; Pyridoxal; Pyridoxine; D-ribose; Riboflavin; L-Rhamnose; Salicin; D-glucitol; L-serine; Siroheme; sulfate; Spermidine; Stachyose; Succinate; Sucrose; sulfoacetate; Taurine; Thiamin; L-threonine.
Boundary reactions, extracellular space, both ways: trimethylamine; Trehalose; L-tryptophan; L-tyrosine; uracil; L-valine; Xanthine; aldehydo-D-xylose; Zinc.